Pathway: Nucleotide metabolism - Oceanihabitans sp. IOP_32
KEGG pathway oci01232
Organism: Oceanihabitans sp. IOP_32 (Prokaryotes > Bacteria > Bacteroidota > Oceanihabitans)
The steps and any description are KEGG's general ones. This genome's genes are matched to them by orthology.
Only part of this genome's gene assignments is listed here.
Class: Pathway map

## Deoxyribonucleotide biosynthesis, ADP/GDP/CDP/UDP => dATP/dGTP/dCTP/dUTP (module M00053, complete in this genome)
(1) ADP => dADP. dADP + Thioredoxin disulfide + H2O <=> Thioredoxin + ADP (R02017, EC 1.17.4.1). Catalysed by ribonucleoside-diphosphate reductase alpha chain: FEZ18_07655, FEZ18_10625; ribonucleoside-diphosphate reductase beta chain: FEZ18_07650.
(2) dADP <=> dATP. ATP + dADP <=> ADP + dATP (R01137, EC 2.7.4.6). Catalysed by nucleoside-diphosphate kinase: FEZ18_01560.
(3) New starting compound: GDP => dGDP. dGDP + Thioredoxin disulfide + H2O <=> GDP + Thioredoxin (R02019, EC 1.17.4.1). Catalysed by ribonucleoside-diphosphate reductase alpha chain: FEZ18_07655, FEZ18_10625; ribonucleoside-diphosphate reductase beta chain: FEZ18_07650.
(4) dGDP <=> dGTP. ATP + dGDP <=> ADP + dGTP (R01857, EC 2.7.4.6). Catalysed by nucleoside-diphosphate kinase: FEZ18_01560.
(5) New starting compound: CDP => dCDP. dCDP + Thioredoxin disulfide + H2O <=> Thioredoxin + CDP (R02024, EC 1.17.4.1). Catalysed by ribonucleoside-diphosphate reductase alpha chain: FEZ18_07655, FEZ18_10625; ribonucleoside-diphosphate reductase beta chain: FEZ18_07650.
(6) dCDP <=> dCTP. ATP + dCDP <=> ADP + dCTP (R02326, EC 2.7.4.6). Catalysed by nucleoside-diphosphate kinase: FEZ18_01560.
(7) New starting compound: UDP <=> dUDP. dUDP + Thioredoxin disulfide + H2O <=> Thioredoxin + UDP (R02018, EC 1.17.4.1). Catalysed by ribonucleoside-diphosphate reductase alpha chain: FEZ18_07655, FEZ18_10625; ribonucleoside-diphosphate reductase beta chain: FEZ18_07650.
(8) dUDP <=> dUTP. ATP + dUDP <=> ADP + dUTP (R02331, EC 2.7.4.6). Catalysed by nucleoside-diphosphate kinase: FEZ18_01560.

## Guanine ribonucleotide biosynthesis, IMP => GDP,GTP (module M00050, complete in this genome)
(1) IMP => Xanthosine 5'-phosphate. IMP + NAD+ + H2O <=> Xanthosine 5'-phosphate + NADH + H+ (R01130, EC 1.1.1.205). Catalysed by IMP dehydrogenase: guaB (FEZ18_09405).
(2) Xanthosine 5'-phosphate => GMP. ATP + Xanthosine 5'-phosphate + Ammonia <=> AMP + Diphosphate + GMP (R01230, EC 6.3.5.2). Catalysed by GMP synthase (glutamine-hydrolysing): guaA (FEZ18_11590). Alternatively: ATP + Xanthosine 5'-phosphate + L-Glutamine + H2O <=> AMP + Diphosphate + GMP + L-Glutamate (R01231, EC 6.3.5.2). Catalysed by GMP synthase (glutamine-hydrolysing): guaA.
(3) GMP <=> GDP. ATP + GMP <=> ADP + GDP (R00332, EC 2.7.4.8). Catalysed by guanylate kinase: FEZ18_07085.
(4) GDP <=> GTP. ATP + GDP <=> ADP + GTP (R00330, EC 2.7.4.6). Catalysed by nucleoside-diphosphate kinase: FEZ18_01560.

## Pyrimidine ribonucleotide biosynthesis, UMP => UDP/UTP,CDP/CTP (module M00052, complete in this genome)
(1) UMP <=> UDP. ATP + UMP <=> ADP + UDP (R00158, EC 2.7.4.22). Catalysed by uridylate kinase: FEZ18_05965.
(2) UDP <=> UTP. ATP + UDP <=> ADP + UTP (R00156, EC 2.7.4.6). Catalysed by nucleoside-diphosphate kinase: FEZ18_01560.
(3) UTP => CTP. ATP + UTP + Ammonia <=> ADP + Orthophosphate + CTP (R00571, EC 6.3.4.2). Catalysed by CTP synthase: FEZ18_10980. Alternatively: ATP + UTP + L-Glutamine + H2O <=> ADP + Orthophosphate + CTP + L-Glutamate (R00573, EC 6.3.4.2). Catalysed by CTP synthase: FEZ18_10980.
(4) CTP <=> CDP. ATP + CDP <=> ADP + CTP (R00570, EC 2.7.4.6). Catalysed by nucleoside-diphosphate kinase: FEZ18_01560.

## Adenine ribonucleotide biosynthesis, IMP => ADP,ATP (module M00049, complete in this genome)
(1) IMP => N6-(1,2-Dicarboxyethyl)-AMP. GTP + IMP + L-Aspartate <=> GDP + Orthophosphate + N6-(1,2-Dicarboxyethyl)-AMP (R01135, EC 6.3.4.4). Catalysed by adenylosuccinate synthase: FEZ18_02350.
(2) N6-(1,2-Dicarboxyethyl)-AMP => AMP. N6-(1,2-Dicarboxyethyl)-AMP <=> Fumarate + AMP (R01083, EC 4.3.2.2). Catalysed by adenylosuccinate lyase: purB (FEZ18_02445).
(3) AMP <=> ADP. ATP + AMP <=> 2 ADP (R00127, EC 2.7.4.3). Catalysed by adenylate kinase: FEZ18_02730.
(4) ADP <=> ATP. ATP + NDP <=> ADP + Nucleoside triphosphate (R00331, EC 2.7.4.6). Catalysed by nucleoside-diphosphate kinase: FEZ18_01560.

## Pyrimidine deoxyribonucleotide biosynthesis, UDP => dTTP (module M00938, partly present)
(1) UDP <=> dUDP. Reaction R02018 (FEZ18_07655, FEZ18_10625, FEZ18_07650), as in step 7 of module M00053.
(2) dUDP <=> dUTP. Reaction R02331 (FEZ18_01560), as in step 8 of module M00053.
(3) dUTP => dUMP. dUTP + H2O <=> dUMP + Diphosphate (R02100, EC 3.6.1.23). Catalysed by dUTP diphosphatase: FEZ18_06140.
(4) dUMP => dTMP. dUMP + 5,10-Methylenetetrahydrofolate <=> Dihydrofolate + dTMP (R02101, EC 2.1.1.45). Catalysed by thymidylate synthase: FEZ18_09780.
(5) dTMP => dTDP. Reaction R02094.
(6) dTDP <=> dTTP. ATP + dTDP <=> ADP + dTTP (R02093, EC 2.7.4.6). Catalysed by nucleoside-diphosphate kinase: FEZ18_01560.

## Guanine ribonucleotide degradation, GMP => Urate (module M00959, partly present)
(1) GMP => Guanosine. GMP + H2O <=> Guanosine + Orthophosphate (R01227, EC 3.1.3.5). Catalysed by 5'-nucleotidase: FEZ18_14565; 5'/3'-nucleotidase: surE (FEZ18_03625).
(2) Guanosine <=> Guanine. Guanosine + Orthophosphate <=> Guanine + alpha-D-Ribose 1-phosphate (R02147, EC 2.4.2.1). Catalysed by purine-nucleoside phosphorylase: FEZ18_04570; purine-nucleoside phosphorylase: deoD (FEZ18_11900).
(3) Guanine => Xanthine. Reaction R01676.
(4) Xanthine => Urate. Reaction R02103 or R02107.

## Further reactions
  IMP => Inosine. IMP + H2O <=> Inosine + Orthophosphate (R01126, EC 3.1.3.5). Catalysed by 5'-nucleotidase: FEZ18_14565; 5'/3'-nucleotidase: surE.
  AMP => Adenosine. AMP + H2O <=> Adenosine + Orthophosphate (R00183, EC 3.1.3.5). Catalysed by 5'-nucleotidase: FEZ18_14565; 5'/3'-nucleotidase: surE.
  Inosine <=> Hypoxanthine. Inosine + Orthophosphate <=> Hypoxanthine + alpha-D-Ribose 1-phosphate (R01863, EC 2.4.2.1). Catalysed by purine-nucleoside phosphorylase: FEZ18_04570; purine-nucleoside phosphorylase: deoD.
  Adenine => Hypoxanthine. Adenine + H2O <=> Hypoxanthine + Ammonia (R01244, EC 3.5.4.2). Catalysed by adenine deaminase: ade (FEZ18_01495).
  dGTP => Deoxyguanosine. dGTP + H2O <=> Deoxyguanosine + Triphosphate (R01856, EC 3.1.5.1). Catalysed by dGTPase: FEZ18_05355.
  dGMP => Deoxyguanosine. dGMP + H2O <=> Deoxyguanosine + Orthophosphate (R01968, EC 3.1.3.5). Catalysed by 5'-nucleotidase: FEZ18_14565; 5'/3'-nucleotidase: surE.
  Deoxyguanosine <=> Guanine. Deoxyguanosine + Orthophosphate <=> Guanine + 2-Deoxy-D-ribose 1-phosphate (R01969, EC 2.4.2.1). Catalysed by purine-nucleoside phosphorylase: FEZ18_04570; purine-nucleoside phosphorylase: deoD.
  dGMP <=> dGDP. ATP + dGMP <=> ADP + dGDP (R02090, EC 2.7.4.8). Catalysed by guanylate kinase: FEZ18_07085.
  Uracil => UMP. UMP + Diphosphate <=> Uracil + 5-Phospho-alpha-D-ribose 1-diphosphate (R00966, EC 2.4.2.9). Catalysed by uracil phosphoribosyltransferase: FEZ18_06240; pyrimidine operon attenuation protein / uracil phosphoribosyltransferase: pyrR (FEZ18_12585), FEZ18_12980.
  UMP => Uridine. UMP + H2O <=> Uridine + Orthophosphate (R00963, EC 3.1.3.5). Catalysed by 5'-nucleotidase: FEZ18_14565; 5'/3'-nucleotidase: surE.
  Uridine => UMP. ATP + Uridine <=> ADP + UMP (R00964, EC 2.7.1.48). Catalysed by uridine kinase: FEZ18_10885.
  Uridine => UMP. GTP + Uridine <=> GDP + UMP (R00968, EC 2.7.1.48). Catalysed by uridine kinase: FEZ18_10885.
  Uridine <=> Uracil. Uridine + Orthophosphate <=> Uracil + alpha-D-Ribose 1-phosphate (R01876, EC 2.4.2.3). Catalysed by uridine phosphorylase: FEZ18_01245.
  CMP => Cytidine. CMP + H2O <=> Cytidine + Orthophosphate (R00511, EC 3.1.3.5). Catalysed by 5'-nucleotidase: FEZ18_14565; 5'/3'-nucleotidase: surE.
  Cytidine => CMP. ATP + Cytidine <=> ADP + CMP (R00513, EC 2.7.1.48). Catalysed by uridine kinase: FEZ18_10885.
  CMP <=> CDP. ATP + CMP <=> ADP + CDP (R00512, EC 2.7.4.25). Catalysed by CMP/dCMP kinase: FEZ18_12575.
  Cytidine => CMP. GTP + Cytidine <=> GDP + CMP (R00517, EC 2.7.1.48). Catalysed by uridine kinase: FEZ18_10885.
  Cytidine => Uridine. Cytidine + H2O <=> Uridine + Ammonia (R01878, EC 3.5.4.5). Catalysed by cytidine deaminase: cdd (FEZ18_08855).
  dCMP => dUMP. dCMP + H2O <=> dUMP + Ammonia (R01663, EC 3.5.4.12). Catalysed by dCMP deaminase: FEZ18_07190.
  dUMP => Deoxyuridine. dUMP + H2O <=> Deoxyuridine + Orthophosphate (R02102, EC 3.1.3.5). Catalysed by 5'-nucleotidase: FEZ18_14565; 5'/3'-nucleotidase: surE.
  Deoxyuridine => dUMP. ATP + Deoxyuridine <=> ADP + dUMP (R02099, EC 2.7.1.21). Catalysed by thymidine kinase: FEZ18_07035.
  dCMP => Deoxycytidine. dCMP + H2O <=> Deoxycytidine + Orthophosphate (R01664, EC 3.1.3.5). Catalysed by 5'-nucleotidase: FEZ18_14565; 5'/3'-nucleotidase: surE.
  Deoxycytidine => dCMP. ATP + Deoxycytidine <=> ADP + dCMP (R01666, EC 2.7.1.74). Catalysed by deoxyadenosine/deoxycytidine kinase: FEZ18_09825.
  dCMP <=> dCDP. ATP + dCMP <=> ADP + dCDP (R01665, EC 2.7.4.25). Catalysed by CMP/dCMP kinase: FEZ18_12575.
  Deoxycytidine => Deoxyuridine. Deoxycytidine + H2O <=> Deoxyuridine + Ammonia (R02485, EC 3.5.4.5). Catalysed by cytidine deaminase: cdd.
  dTMP => Thymidine. dTMP + H2O <=> Thymidine + Orthophosphate (R01569, EC 3.1.3.5). Catalysed by 5'-nucleotidase: FEZ18_14565; 5'/3'-nucleotidase: surE.
  Thymidine => dTMP. ATP + Thymidine <=> ADP + dTMP (R01567, EC 2.7.1.21). Catalysed by thymidine kinase: FEZ18_07035.
  Thymidine <=> Thymine. Thymidine + Orthophosphate <=> Thymine + 2-Deoxy-D-ribose 1-phosphate (R01570, EC 2.4.2.4). Catalysed by thymidine phosphorylase: FEZ18_08510.
  dTTP => dTMP. dTTP + H2O <=> dTMP + Diphosphate (R11323, EC 3.6.1.-). Catalysed by nucleoside triphosphate pyrophosphatase: maf (FEZ18_01795).
  Adenosine <=> Adenine. Adenosine + Orthophosphate <=> Adenine + alpha-D-Ribose 1-phosphate (R01561, EC 2.4.2.1). Catalysed by purine-nucleoside phosphorylase: FEZ18_04570; purine-nucleoside phosphorylase: deoD.
  Xanthosine 5'-phosphate => Xanthosine. Xanthosine 5'-phosphate + H2O <=> Xanthosine + Orthophosphate (R02719, EC 3.1.3.5). Catalysed by 5'-nucleotidase: FEZ18_14565; 5'/3'-nucleotidase: surE.
  Xanthosine <=> Xanthine. Xanthosine + Orthophosphate <=> Xanthine + alpha-D-Ribose 1-phosphate (R02297, EC 2.4.2.1). Catalysed by purine-nucleoside phosphorylase: FEZ18_04570; purine-nucleoside phosphorylase: deoD.
  ATP => dATP. ATP + Formate <=> dATP + CO2 + H2O (R11634, EC 1.1.98.6). Catalysed by ribonucleoside-triphosphate reductase (formate): nrdD (FEZ18_03200).
  GTP => dGTP. GTP + Formate <=> dGTP + CO2 + H2O (R11633, EC 1.1.98.6). Catalysed by ribonucleoside-triphosphate reductase (formate): nrdD.
  UTP => UMP. UTP + H2O <=> UMP + Diphosphate (R00662, EC 3.6.1.-). Catalysed by nucleoside triphosphate pyrophosphatase: maf.
  UTP => dUTP. UTP + Formate <=> dUTP + CO2 + H2O (R11635, EC 1.1.98.6). Catalysed by ribonucleoside-triphosphate reductase (formate): nrdD.
  CTP => CMP. CTP + H2O <=> CMP + Diphosphate (R00515, EC 3.6.1.-). Catalysed by nucleoside triphosphate pyrophosphatase: maf.
  CTP => dCTP. CTP + Formate <=> dCTP + CO2 + H2O (R11636, EC 1.1.98.6). Catalysed by ribonucleoside-triphosphate reductase (formate): nrdD.
  XTP => Xanthosine 5'-phosphate. XTP + H2O <=> Xanthosine 5'-phosphate + Diphosphate (R02720, EC 3.6.1.66). Catalysed by XTP/dITP diphosphohydrolase: FEZ18_02335.
  dIDP <=> dITP. ATP + dIDP <=> ADP + dITP (R03530, EC 2.7.4.6). Catalysed by nucleoside-diphosphate kinase: FEZ18_01560.
  dITP => 2'-Deoxyinosine 5'-phosphate. dITP + H2O <=> 2'-Deoxyinosine 5'-phosphate + Diphosphate (R03531, EC 3.6.1.66). Catalysed by XTP/dITP diphosphohydrolase: FEZ18_02335.
  2'-Deoxyinosine 5'-phosphate => Deoxyinosine. 2'-Deoxyinosine 5'-phosphate + H2O <=> Deoxyinosine + Orthophosphate (R12958, EC 3.1.3.5). Catalysed by 5'-nucleotidase: FEZ18_14565; 5'/3'-nucleotidase: surE.
  Deoxyinosine <=> Hypoxanthine. Deoxyinosine + Orthophosphate <=> Hypoxanthine + 2-Deoxy-D-ribose 1-phosphate (R02748, EC 2.4.2.1). Catalysed by purine-nucleoside phosphorylase: FEZ18_04570; purine-nucleoside phosphorylase: deoD.
  IDP <=> ITP. ATP + IDP <=> ADP + ITP (R00722, EC 2.7.4.6). Catalysed by nucleoside-diphosphate kinase: FEZ18_01560.
  dAMP <=> dADP. ATP + dAMP <=> ADP + dADP (R01547, EC 2.7.4.3). Catalysed by adenylate kinase: FEZ18_02730.
  dAMP => Deoxyadenosine. dAMP + H2O <=> Deoxyadenosine + Orthophosphate (R02088, EC 3.1.3.5). Catalysed by 5'-nucleotidase: FEZ18_14565; 5'/3'-nucleotidase: surE.
  Deoxyadenosine => dAMP. ATP + Deoxyadenosine <=> ADP + dAMP (R02089, EC 2.7.1.76). Catalysed by deoxyadenosine/deoxycytidine kinase: FEZ18_09825.
  Deoxyadenosine <=> Adenine. Deoxyadenosine + Orthophosphate <=> Adenine + 2-Deoxy-D-ribose 1-phosphate (R02557, EC 2.4.2.1). Catalysed by purine-nucleoside phosphorylase: FEZ18_04570; purine-nucleoside phosphorylase: deoD.

## Modules complete in this genome
  Adenine ribonucleotide biosynthesis, IMP => ADP,ATP (M00049)
  Guanine ribonucleotide biosynthesis, IMP => GDP,GTP (M00050)
  Pyrimidine ribonucleotide biosynthesis, UMP => UDP/UTP,CDP/CTP (M00052)
  Deoxyribonucleotide biosynthesis, ADP/GDP/CDP/UDP => dATP/dGTP/dCTP/dUTP (M00053)
